ecModel_batch (SysBioChalmers/EnzymeConstrained_humanModels): Beta oxidation of unsaturated fatty acids (n-7) (mitochondrial)
Organism: Homo sapiens
36 reactions and 13 genes.

1. (arm)
   (13Z)-eicosenoyl-CoA + FAD => pmet_HMR_3240  (mitochondria)
   Genes: ACADVL or ACADM or ACAD9

2. (No1)
   6.825e-06 prot_P49748 [extracellular] + pmet_HMR_3240 [mitochondria] => FADH2 [mitochondria] + trans,cis-2,13-eicosadienoyl-CoA [mitochondria]
   Genes: ACADVL

3. (No1)
   H2O [mitochondria] + trans,cis-2,13-eicosadienoyl-CoA [mitochondria] + 4.9017e-08 prot_P30084 [extracellular] + 4.9017e-08 prot_P40939 [extracellular] + 4.9017e-08 prot_Q08426 [extracellular] => 3(S)-hydroxy-13-cis-eicosenoyl-CoA [mitochondria]
   Genes: HADHA and EHHADH and ECHS1

4. (No1)
   3(S)-hydroxy-13-cis-eicosenoyl-CoA [mitochondria] + NAD+ [mitochondria] + 1.5288e-07 prot_P40939 [extracellular] + 1.5288e-07 prot_Q16836 [extracellular] + 1.5288e-07 prot_Q99714 [extracellular] => 3-oxo-13-cis-eicosenoyl-CoA [mitochondria] + H+ [mitochondria] + NADH [mitochondria]
   Genes: HSD17B10 and HADHA and HADH

5. (No1)
   3-oxo-13-cis-eicosenoyl-CoA [mitochondria] + CoA [mitochondria] + 1.8769e-05 prot_P40939 [extracellular] + 1.8769e-05 prot_P42765 [extracellular] + 1.8769e-05 prot_P55084 [extracellular] => acetyl-CoA [mitochondria] + cis-vaccenoyl-CoA [mitochondria]
   Genes: HADHA and HADHB and ACAA2

6. (arm)
   cis-vaccenoyl-CoA + FAD => pmet_HMR_3244  (mitochondria)
   Genes: ACADVL or ACADM or ACAD9

7. (No1)
   6.825e-06 prot_P49748 [extracellular] + pmet_HMR_3244 [mitochondria] => FADH2 [mitochondria] + trans,cis-octadeca-2,11-dienoyl-CoA [mitochondria]
   Genes: ACADVL

8. (No1)
   H2O [mitochondria] + trans,cis-octadeca-2,11-dienoyl-CoA [mitochondria] + 4.9017e-08 prot_P30084 [extracellular] + 4.9017e-08 prot_P40939 [extracellular] + 4.9017e-08 prot_Q08426 [extracellular] => (S)-3-hydroxy-11-cis-octadecenoyl-CoA [mitochondria]
   Genes: HADHA and EHHADH and ECHS1

9. (No1)
   (S)-3-hydroxy-11-cis-octadecenoyl-CoA [mitochondria] + NAD+ [mitochondria] + 1.5288e-07 prot_P40939 [extracellular] + 1.5288e-07 prot_Q16836 [extracellular] + 1.5288e-07 prot_Q99714 [extracellular] => 3-oxo-11-cis-octadecenoyl-CoA [mitochondria] + H+ [mitochondria] + NADH [mitochondria]
   Genes: HSD17B10 and HADHA and HADH

10. (No1)
   3-oxo-11-cis-octadecenoyl-CoA [mitochondria] + CoA [mitochondria] + 1.8769e-05 prot_P40939 [extracellular] + 1.8769e-05 prot_P42765 [extracellular] + 1.8769e-05 prot_P55084 [extracellular] => acetyl-CoA [mitochondria] + palmitoleoyl-CoA [mitochondria]
   Genes: HADHA and HADHB and ACAA2

11. (arm)
   FAD + palmitoleoyl-CoA => pmet_HMR_3250  (mitochondria)
   Genes: ACADVL or ACADM or ACAD9

12. (No1)
   6.825e-06 prot_P49748 [extracellular] + pmet_HMR_3250 [mitochondria] => FADH2 [mitochondria] + trans,cis-hexadeca-2,9-dienoyl-CoA [mitochondria]
   Genes: ACADVL

13. (No1)
   H2O [mitochondria] + trans,cis-hexadeca-2,9-dienoyl-CoA [mitochondria] + 4.9017e-08 prot_P30084 [extracellular] + 4.9017e-08 prot_P40939 [extracellular] + 4.9017e-08 prot_Q08426 [extracellular] => (S)-3-hydroxypalmitoleoyl-CoA [mitochondria]
   Genes: HADHA and EHHADH and ECHS1

14. (No1)
   (S)-3-hydroxypalmitoleoyl-CoA [mitochondria] + NAD+ [mitochondria] + 1.5288e-07 prot_P40939 [extracellular] + 1.5288e-07 prot_Q16836 [extracellular] + 1.5288e-07 prot_Q99714 [extracellular] => 3-oxopalmitoleoyl-CoA [mitochondria] + H+ [mitochondria] + NADH [mitochondria]
   Genes: HSD17B10 and HADHA and HADH

15. (No1)
   3-oxopalmitoleoyl-CoA [mitochondria] + CoA [mitochondria] + 1.8769e-05 prot_P40939 [extracellular] + 1.8769e-05 prot_P42765 [extracellular] + 1.8769e-05 prot_P55084 [extracellular] => (7Z)-tetradecenoyl-CoA [mitochondria] + acetyl-CoA [mitochondria]
   Genes: HADHA and HADHB and ACAA2

16. (arm)
   (7Z)-tetradecenoyl-CoA + FAD => pmet_HMR_3258  (mitochondria)
   Genes: ACADVL or ACADM or ACAD9

17. (No1)
   6.825e-06 prot_P49748 [extracellular] + pmet_HMR_3258 [mitochondria] => FADH2 [mitochondria] + trans,cis-myristo-2,7-dienoyl-CoA [mitochondria]
   Genes: ACADVL

18. (No1)
   H2O [mitochondria] + trans,cis-myristo-2,7-dienoyl-CoA [mitochondria] + 4.9017e-08 prot_P30084 [extracellular] + 4.9017e-08 prot_P40939 [extracellular] + 4.9017e-08 prot_Q08426 [extracellular] => cis-(3S)-hydroxytetradec-7-enoyl-CoA [mitochondria]
   Genes: HADHA and EHHADH and ECHS1

19. (No1)
   cis-(3S)-hydroxytetradec-7-enoyl-CoA [mitochondria] + NAD+ [mitochondria] + 1.5288e-07 prot_P40939 [extracellular] + 1.5288e-07 prot_Q16836 [extracellular] + 1.5288e-07 prot_Q99714 [extracellular] => 3-oxomyrist-7-enoyl-CoA [mitochondria] + H+ [mitochondria] + NADH [mitochondria]
   Genes: HSD17B10 and HADHA and HADH

20. (No1)
   3-oxomyrist-7-enoyl-CoA [mitochondria] + CoA [mitochondria] + 1.8769e-05 prot_P40939 [extracellular] + 1.8769e-05 prot_P42765 [extracellular] + 1.8769e-05 prot_P55084 [extracellular] => (5Z)-dodecenoyl-CoA [mitochondria] + acetyl-CoA [mitochondria]
   Genes: HADHA and HADHB and ACAA2

21. (reversible) (arm)
   (5Z)-dodecenoyl-CoA => pmet_HMR_3272_REV  (mitochondria)
   Genes: ECH1 or ECI1 or ECI2

22. (reversible) (No1)
   5.6805e-08 prot_Q13011 [extracellular] + pmet_HMR_3272_REV [mitochondria] => (2E)-dodecenoyl-CoA [mitochondria]
   Genes: ECH1

23. (arm)
   (2E)-dodecenoyl-CoA => pmet_HMR_3272  (mitochondria)
   Genes: ECH1 or ECI1 or ECI2

24. (No1)
   pmet_HMR_3272 [mitochondria] + 5.6805e-08 prot_Q13011 [extracellular] => (5Z)-dodecenoyl-CoA [mitochondria]
   Genes: ECH1

25. (No2)
   1.0175e-05 prot_P42126 [extracellular] + pmet_HMR_3272 [mitochondria] => (5Z)-dodecenoyl-CoA [mitochondria]
   Genes: ECI1

26. (No3)
   1.0175e-05 prot_O75521 [extracellular] + pmet_HMR_3272 [mitochondria] => (5Z)-dodecenoyl-CoA [mitochondria]
   Genes: ECI2

27. (reversible) (No2)
   1.0175e-05 prot_P42126 [extracellular] + pmet_HMR_3272_REV [mitochondria] => (2E)-dodecenoyl-CoA [mitochondria]
   Genes: ECI1

28. (reversible) (No3)
   1.0175e-05 prot_O75521 [extracellular] + pmet_HMR_3272_REV [mitochondria] => (2E)-dodecenoyl-CoA [mitochondria]
   Genes: ECI2

29. (No2)
   1.4468e-05 prot_P11310 [extracellular] + pmet_HMR_3258 [mitochondria] => FADH2 [mitochondria] + trans,cis-myristo-2,7-dienoyl-CoA [mitochondria]
   Genes: ACADM

30. (No3)
   2.8637e-08 prot_Q9H845 [extracellular] + pmet_HMR_3258 [mitochondria] => FADH2 [mitochondria] + trans,cis-myristo-2,7-dienoyl-CoA [mitochondria]
   Genes: ACAD9

31. (No2)
   1.4468e-05 prot_P11310 [extracellular] + pmet_HMR_3250 [mitochondria] => FADH2 [mitochondria] + trans,cis-hexadeca-2,9-dienoyl-CoA [mitochondria]
   Genes: ACADM

32. (No3)
   2.8637e-08 prot_Q9H845 [extracellular] + pmet_HMR_3250 [mitochondria] => FADH2 [mitochondria] + trans,cis-hexadeca-2,9-dienoyl-CoA [mitochondria]
   Genes: ACAD9

33. (No2)
   1.4468e-05 prot_P11310 [extracellular] + pmet_HMR_3244 [mitochondria] => FADH2 [mitochondria] + trans,cis-octadeca-2,11-dienoyl-CoA [mitochondria]
   Genes: ACADM

34. (No3)
   2.8637e-08 prot_Q9H845 [extracellular] + pmet_HMR_3244 [mitochondria] => FADH2 [mitochondria] + trans,cis-octadeca-2,11-dienoyl-CoA [mitochondria]
   Genes: ACAD9

35. (No2)
   1.4468e-05 prot_P11310 [extracellular] + pmet_HMR_3240 [mitochondria] => FADH2 [mitochondria] + trans,cis-2,13-eicosadienoyl-CoA [mitochondria]
   Genes: ACADM

36. (No3)
   2.8637e-08 prot_Q9H845 [extracellular] + pmet_HMR_3240 [mitochondria] => FADH2 [mitochondria] + trans,cis-2,13-eicosadienoyl-CoA [mitochondria]
   Genes: ACAD9

Genes: ACADVL, ACADM, ACAD9, HADHA, EHHADH, ECHS1, HSD17B10, HADH, HADHB, ACAA2, ECH1, ECI1, ECI2